E. coli iJR904 (bioasp/meneco-pp): Transport
Organism: an organism or community that the file does not name
4 reactions.
The model file names no subsystems; reactions are grouped by the subsystem or pathway that their identifiers have in BiGG, VMH, KEGG or MetaCyc, so a group may be only a fragment of its pathway.

reaction | equation | compartment | EC | gene rule | PMID
ADNt2rpp | Adenosine [periplasm] + H+ [periplasm] <=> H+ [cytosol] + Adenosine [cytosol] | several | - | - | -
DSBAO1: DsbA protein reoxidation reaction (aerobic) | Periplasmic protein disulfide isomerase I (reduced) [periplasm] + Ubiquinone-8 [cytosol] => Periplasmic protein disulfide isomerase I (oxidized) [periplasm] + Ubiquinol-8 [cytosol] | several | - | - | -
GLCtexi | glc-D [extraorganism] => glc-D [periplasm] | several | - | - | -
INSt2rpp | H+ [periplasm] + Inosine [periplasm] <=> H+ [cytosol] + Inosine [cytosol] | several | - | - | -